Biotin metabolism in Mogibacterium pumilum
Subsystem of 86332.0 (lanl/friendlyNets), a genome-scale metabolic model of Mogibacterium pumilum. It holds 3 reactions and 1 gene.
The model file names no subsystems; reactions are grouped by the subsystem or pathway that their identifiers have in BiGG, VMH, KEGG or MetaCyc, so a group may be only a fragment of its pathway.

1. Biotin:CoA ligase (AMP-forming) (rxn00792_c0), EC 6.2.1.11, 6.3.4.10, 6.3.4.11
   BIOT + ATP -> PPi + Biotinyl-5-AMP  (cytosol)
   Genes: WP_094233974.1

2. Biotinyl-5'-AMP:apo-[carboxylase] ligase (AMP-forming) (rxn06864_c0), EC 6.3.4.10, 6.3.4.11, 6.3.4.15
   Biotinyl-5-AMP + Apo-[carboxylase] <-> AMP + H+ + Holo-[carboxylase]  (cytosol)
   Genes: WP_094233974.1

3. S-Adenosyl-L-methionine:8-amino-7-oxononanoate aminotransferase (rxn02312_c0), EC 2.6.1.62
   8-Amino-7-oxononanoate + S-Adenosyl-L-methionine -> 7-8-Diaminononanoate + S-Adenosyl-4-methylthio-2-oxobutanoate  (cytosol)